L-tyrosine degradation V (Stickland reaction) in an organism or community that the file does not name
Subsystem of GCA_030284685.1 (dienerlab/2026_strain_course), a genome-scale metabolic model of an organism or community that the file does not name. It holds 12 reactions and 2 genes.

- L-Tyrosine + 4-methylthio 2-oxobutyrate <-> L-Methionine + p-hydroxyphenylpyruvate in the cytosol. methionine aminotransferase (EC 2.6.1.1, 2.6.1.57, 2.6.1.5, 2.6.1.27), encoded by JASUZV010000001_1_57 or JASUZV010000017_1_5.
- L-Glutamate + 4-methylthio 2-oxobutyrate <-> L-Methionine + 2-Oxoglutarate in the cytosol. 2-keto-4-methylthiobutyrate transamination (EC 2.6.1.1, 2.6.1.57, 2.6.1.27), encoded by JASUZV010000001_1_57 or JASUZV010000017_1_5. KEGG R07396; MetaNetX MNXR95923.
- 2-Oxoglutarate + L-Aspartate <-> L-Glutamate + Oxaloacetate in the cytosol. L-Aspartate:2-oxoglutarate aminotransferase (EC 2.6.1.1, 2.6.1.57, 2.6.1.27), encoded by JASUZV010000001_1_57 or JASUZV010000017_1_5. KEGG R00355; MetaNetX MNXR96079.
- 2-Oxoglutarate + L-Tryptophan <-> L-Glutamate + Indolepyruvate in the cytosol. L-Tryptophan:2-oxoglutarate aminotransferase (EC 2.6.1.1, 2.6.1.57, 2.6.1.27), encoded by JASUZV010000001_1_57 or JASUZV010000017_1_5. KEGG R00684; MetaNetX MNXR104947.
- 2-Oxoglutarate + L-Phenylalanine <-> L-Glutamate + Phenylpyruvate in the cytosol. L-Phenylalanine:2-oxoglutarate aminotransferase (EC 2.6.1.1, 2.6.1.57, 2.6.1.27), encoded by JASUZV010000001_1_57 or JASUZV010000017_1_5. MetaNetX MNXR102631.
- 2-Oxoglutarate + L-Tyrosine <-> L-Glutamate + p-hydroxyphenylpyruvate in the cytosol. L-Tyrosine:2-oxoglutarate aminotransferase (EC 2.6.1.1, 2.6.1.57, 2.6.1.27), encoded by JASUZV010000001_1_57 or JASUZV010000017_1_5. KEGG R00734; MetaNetX MNXR105000.
- 2-Oxoglutarate + L-Cysteine <-> L-Glutamate + Mercaptopyruvate in the cytosol. L-Cysteine:2-oxoglutarate aminotransferase (EC 2.6.1.1, 2.6.1.57, 2.6.1.27), encoded by JASUZV010000001_1_57 or JASUZV010000017_1_5. KEGG R00895, R00896; MetaNetX MNXR96990.
- 2-Oxoglutarate + L-Cysteate <-> L-Glutamate + 3-Sulfopyruvate in the cytosol. L-Cysteate:2-oxoglutarate aminotransferase (EC 2.6.1.1, 2.6.1.57, 2.6.1.27), encoded by JASUZV010000001_1_57 or JASUZV010000017_1_5. KEGG R02433; MetaNetX MNXR95161.
- 2-Oxoglutarate + 3-Sulfinoalanine <-> L-Glutamate + 3-Sulfinopyruvate in the cytosol. 3-Sulfino-L-alanine:2-oxoglutarate aminotransferase (EC 2.6.1.1, 2.6.1.57, 2.6.1.27), encoded by JASUZV010000001_1_57 or JASUZV010000017_1_5. KEGG R02619; MetaNetX MNXR107620.
- 2-Oxoglutarate + 5-Hydroxy-L-tryptophan <-> L-Glutamate + 5-Hydroxyindolepyruvate in the cytosol. 5-Hydroxy-L-tryptophan:2-oxoglutarate aminotransferase (EC 2.6.1.1, 2.6.1.57, 2.6.1.27), encoded by JASUZV010000001_1_57 or JASUZV010000017_1_5. MetaNetX MNXR107675.
- 2-Oxoglutarate + (2S,4R)-2-amino-4-hydroxypentanedioate <-> L-Glutamate + (2R)-2-hydroxy-4-oxopentanedioate in the cytosol. L-erythro-4-Hydroxyglutamate:2-oxoglutarate aminotransferase (EC 2.6.1.1, 2.6.1.57, 2.6.1.27), encoded by JASUZV010000001_1_57 or JASUZV010000017_1_5.
- Oxaloacetate + Pretyrosine <-> L-Aspartate + Prephenate in the cytosol. L-arogenate:2-oxoglutarate aminotransferase (EC 2.6.1.1, 2.6.1.57, 2.6.1.27), encoded by JASUZV010000001_1_57 or JASUZV010000017_1_5. KEGG R01731; MetaNetX MNXR107146.

Genes: JASUZV010000001_1_57, JASUZV010000017_1_5